One subsystem of AGORA2 Acinetobacter calcoaceticus TG19593, a genome-scale metabolic model of Acinetobacter calcoaceticus TG19593, version 2.01: 12 reactions and 30 genes.

1. formamidase, EC 3.5.1.49
   Formamide + H2O → Formate + Ammonium  (cytosol)

2. Formate Dehydrogenase, EC 1.2.1.2
   Formate + NAD+ → CO2 + NADH  (cytosol)
   Genes: B791_RS0116790 or B791_RS0116785

3. Glycoaldehyde:CO2 ligase, EC 4.1.1.40
   CO2 + glycolaldehyde → H+ + 3-hydroxypyruvate  (cytosol)
   Genes: DY143_RS11265 or B791_RS0109595 or WP_026056119.1 or WP_017392023.1 or WP_017391415.1 or B791_RS0113695

4. hydroxypyruvate isomerase, EC 5.3.1.22
   3-hydroxypyruvate ⇌ 2-Hydroxy-3-oxopropanoate  (cytosol)
   Genes: B791_RS0108045 or WP_017391248.1

5. tartronate semialdehyde reductase irreversible
   2-Hydroxy-3-oxopropanoate + H+ + NADH → D-glycerate + NAD+  (cytosol)
   Genes: (WP_017390870.1 or B791_RS0104860 or WP_017391247.1 or B791_RS0108040) or (B791_RS0104860 or WP_017391247.1 or WP_017390870.1 or B791_RS0108040)

6. tartronate semialdehyde reductase, NADP, EC 1.1.1.60
   2-Hydroxy-3-oxopropanoate + H+ + NADPH ⇌ D-glycerate + NADP+  (cytosol)
   Genes: (WP_017391247.1 or B791_RS0104860 or WP_017390870.1 or B791_RS0108040) or (WP_017390870.1 or WP_017391247.1 or B791_RS0104860 or B791_RS0108040)

7. glu-L[c]:ferredoxin oxidoreductase (transaminating), EC 1.4.7.1
   Oxidized ferredoxin + 2 L-glutamate ⇌ 2-Oxoglutarate + Reduced ferredoxin + L-glutamine  (cytosol)
   Genes: 1221295.3.3033_5.peg

8. Glyoxylate synthase, reversible, EC 2.3.3.9
   CoA + H+ + L-malate ⇌ Acetyl-CoA + glyoxylate + H2O  (cytosol)
   Genes: 1221295.3.586_45.peg

9. Glyoxylate Oxidase
   glyoxylate + H2O + NAD+ → 2 H+ + NADH + oxalate(2-)  (cytosol)
   Genes: B791_RS0113275 or B791_RS0115025 or WP_017391892.1 or WP_017391721.1 or B791_RS0110995 or WP_017392118.1 or WP_017391293.1 or B791_RS0111160 or B791_RS0111845

10. Glycolate dehydrogenase (NAD), EC 1.1.1.26
   glyoxylate + H+ + NADH → glycolate + NAD+  (cytosol)
   Genes: (B791_RS0114145 and B791_RS0114145) or B791_RS0114145

11. Glycolate Dehydrogenase (NADP), EC 1.1.1.79
   glyoxylate + H+ + NADPH → glycolate + NADP+  (cytosol)
   Genes: B791_RS0114145 and B791_RS0114145

12. Phosphoglycolate Phosphatase, EC 3.1.3.18
   2-phosphonatoglycolate(3-) + H2O → glycolate + phosphate  (cytosol)
   Genes: B791_RS0107355 or WP_017391475.1 or WP_017391338.1 or B791_RS0116370

Subsystem: Glyoxylate and dicarboxylate metabolism